# Biosynthesis of unsaturated fatty acids - Yersinia pseudotuberculosis YPIII (serotype O:3)
KEGG pathway ypy01040
Organism: Yersinia pseudotuberculosis YPIII (serotype O:3) (Prokaryotes > Bacteria > Enterobacteria > Yersinia)
Derived from the reference map by orthology, which does not show that the pathway is active here.
Class: Metabolism > Lipid metabolism

[Reactions]
Palmitoyl-CoA => Hexadecanoic acid. Palmitoyl-CoA + H2O <=> CoA + Hexadecanoic acid (R01274, EC 3.1.2.2, 3.1.2.20, 3.1.2.-). Catalysed by acyl-CoA thioesterase I: YPK_3159; acyl-CoA thioesterase II: YPK_3217; acyl-CoA thioesterase: YPK_2054.
